One subsystem of model_lp12 (SystemsBioinformatics/pub-data), a genome-scale metabolic model of Lactiplantibacillus plantarum WCFS1: 9 reactions and 2 genes.

1. R11576 ((10aS)-10,10a-Dihydrophenazine-1-carboxylate<=>5,10-Dihydrophenazine-1-carboxylate)
   (10aS)-10,10a-Dihydrophenazine-1-carboxylate <=> 5,10-Dihydrophenazine-1-carboxylate  (C 00001)

2. R11577 (5,10-Dihydrophenazine-1-carboxylate+Oxygen<=>Phenazine-1-carboxylate+Hydrogenperoxide)
   5,10-Dihydrophenazine-1-carboxylate + Oxygen <=> Phenazine-1-carboxylate + Hydrogen peroxide  (C 00001)

3. R11574 ((5aS)-5,5a-Dihydrophenazine-1,6-dicarboxylate<=>5,10-Dihydrophenazine-1,6-dicarboxylate)
   (5aS)-5,5a-Dihydrophenazine-1,6-dicarboxylate <=> 5,10-Dihydrophenazine-1,6-dicarboxylate  (C 00001)

4. R11575 (5,10-Dihydrophenazine-1,6-dicarboxylate+Oxygen<=>Phenazine-1,6-dicarboxylicacid+Hydrogenperoxide)
   5,10-Dihydrophenazine-1,6-dicarboxylate + Oxygen <=> Phenazine-1,6-dicarboxylic acid + Hydrogen peroxide  (C 00001)

5. R11570 ((1R,6R)-1,4,5,5a,6,9-Hexahydrophenazine-1,6-dicarboxylate+Oxygen<=>(1R,10aS)-1,4,10,10a-Tetrahydrophenazine-1-carboxylate+Hydrogenperoxide+CO2)
   (1R,6R)-1,4,5,5a,6,9-Hexahydrophenazine-1,6-dicarboxylate + Oxygen <=> (1R,10aS)-1,4,10,10a-Tetrahydrophenazine-1-carboxylate + CO2 + Hydrogen peroxide  (C 00001)

6. R11571 ((1R,10aS)-1,4,10,10a-Tetrahydrophenazine-1-carboxylate<=>(1R)-1,4,5,10-Tetrahydrophenazine-1-carboxylate)
   (1R,10aS)-1,4,10,10a-Tetrahydrophenazine-1-carboxylate <=> (1R)-1,4,5,10-Tetrahydrophenazine-1-carboxylate  (C 00001)

7. R11572 ((1R)-1,4,5,10-Tetrahydrophenazine-1-carboxylate+Oxygen<=>5,10-Dihydrophenazine+Hydrogenperoxide+CO2)
   (1R)-1,4,5,10-Tetrahydrophenazine-1-carboxylate + Oxygen <=> 5,10-Dihydrophenazine + CO2 + Hydrogen peroxide  (C 00001)

8. R11573 (5,10-Dihydrophenazine+Oxygen<=>Phenazine+Hydrogenperoxide)
   5,10-Dihydrophenazine + Oxygen <=> Phenazine + Hydrogen peroxide  (C 00001)

9. R00986 (Chorismate+L-Glutamine<=>Anthranilate+Pyruvate+L-Glutamate)
   Chorismate + L-Glutamine <=> Anthranilate + Pyruvate + L-Glutamate  (C 00001)
   Genes: lp_1652 or lp_1653

Genes: lp_1652, lp_1653

Subsystem: Phenazine biosynthesis